P2_D4 (Mvgnu/glyclact): Cell Envelope Biosynthesis
Organism: an organism or community that the file does not name
52 reactions and 36 genes.
The model file names no subsystems; reactions are grouped by the subsystem or pathway that their identifiers have in BiGG, VMH, KEGG or MetaCyc, so a group may be only a fragment of its pathway.

1. 3-hydroxyacyl-[acyl-carrier-protein] dehydratase (n-C8:0) (3HAD80), EC 2.3.1.-, 2.3.1.85, 2.3.1.86, 4.2.1.58, 4.2.1.59, 4.2.1.61
   (R)-3-Hydroxyoctanoyl-[acyl-carrier protein] -> H2O + Trans-Oct-2-enoyl-[acyl-carrier protein]  (cytosol)
   Genes: EOLJMFIJ_00735 or EOLJMFIJ_02912 or EOLJMFIJ_03446

2. Enoyl-[acyl-carrier-protein] reductase (NADH) (n-C8:0) (EAR80x), EC 2.3.1.-
   H+ + Nicotinamide adenine dinucleotide - reduced + Trans-Oct-2-enoyl-[acyl-carrier protein] -> Nicotinamide adenine dinucleotide + Octanoyl-ACP (n-C8:0ACP)  (cytosol)
   Genes: EOLJMFIJ_02370

3. Fatty-acyl-ACP hydrolase (FA80ACPHi), EC 3.1.2.21
   H2O + Octanoyl-ACP (n-C8:0ACP) -> Acyl carrier protein + H+ + Octanoate (n-C8:0)  (cytosol)
   Genes: EOLJMFIJ_01737

4. Acyl-[acyl-carrier-protein] synthetase  (n-C14:1) (AACPS2), EC 6.2.1.20
   Acyl carrier protein + ATP + Tetradecenoate (n-C14:1) -> AMP + Diphosphate + Cis-tetradec-7-enoyl-[acyl-carrier protein] (n-C14:1)  (cytosol)
   Genes: EOLJMFIJ_03999 or (EOLJMFIJ_00447 and EOLJMFIJ_03999)

5. Fatty-acyl-ACP hydrolase (FA141ACPHi), EC 3.1.2.14
   H2O + Cis-tetradec-7-enoyl-[acyl-carrier protein] (n-C14:1) -> Acyl carrier protein + H+ + Tetradecenoate (n-C14:1)  (cytosol)
   Genes: EOLJMFIJ_01737

6. Acyl-[acyl-carrier-protein] synthetase  (n-C16:1) (AACPS4)
   Acyl carrier protein + ATP + Hexadecenoate (n-C16:1) -> AMP + Cis-hexadec-9-enoyl-[acyl-carrier protein] (n-C16:1) + Diphosphate  (cytosol)
   Genes: EOLJMFIJ_03999 or (EOLJMFIJ_00447 and EOLJMFIJ_03999)

7. Fatty-acyl-ACP hydrolase (FA161ACPHi), EC 3.1.2.14
   H2O + Cis-hexadec-9-enoyl-[acyl-carrier protein] (n-C16:1) -> Acyl carrier protein + H+ + Hexadecenoate (n-C16:1)  (cytosol)
   Genes: EOLJMFIJ_01737

8. Acyl-[acyl-carrier-protein] synthetase  (n-C12:0) (AACPS7), EC 6.2.1.
   Acyl carrier protein + ATP + Dodecanoate (n-C12:0) -> AMP + Dodecanoyl-ACP (n-C12:0ACP) + Diphosphate  (cytosol)
   Genes: EOLJMFIJ_03999 or (EOLJMFIJ_00447 and EOLJMFIJ_03999)

9. Fatty-acyl-ACP hydrolase (FA120ACPHi), EC 3.1.2.21
   Dodecanoyl-ACP (n-C12:0ACP) + H2O -> Acyl carrier protein + Dodecanoate (n-C12:0) + H+  (cytosol)
   Genes: EOLJMFIJ_01737

10. Acyl-[acyl-carrier-protein] synthetase  (n-C8:0) (AACPS9), EC 6.2.1.
   Acyl carrier protein + ATP + Octanoate (n-C8:0) -> AMP + Octanoyl-ACP (n-C8:0ACP) + Diphosphate  (cytosol)
   Genes: EOLJMFIJ_03999 or (EOLJMFIJ_00447 and EOLJMFIJ_03999)

11. Enoyl-[acyl-carrier-protein] reductase (NADPH) (n-C8:0) (EAR80y), EC 2.3.1.86
   H+ + Nicotinamide adenine dinucleotide phosphate - reduced + Trans-Oct-2-enoyl-[acyl-carrier protein] -> Nicotinamide adenine dinucleotide phosphate + Octanoyl-ACP (n-C8:0ACP)  (cytosol)
   Genes: EOLJMFIJ_02370

12. D-alanine-D-alanine ligase (reversible) (ALAALAr), EC 6.3.2.4
   2 D-Alanine + ATP <-> ADP + D-Alanyl-D-alanine + H+ + Phosphate  (cytosol)
   Genes: EOLJMFIJ_01711 or EOLJMFIJ_02828 or EOLJMFIJ_02829

13. UDP-N-acetylmuramoyl-L-alanyl-D-glutamyl-meso-2,6-diaminopimeloyl-D-alanyl-D-alanine synthetase (UGMDDS), EC 6.3.2.10
   D-Alanyl-D-alanine + ATP + UDP-N-acetylmuramoyl-L-alanyl-D-gamma-glutamyl-meso-2,6-diaminopimelate -> ADP + H+ + Phosphate + UDP-N-acetylmuramoyl-L-alanyl-D-glutamyl-meso-2,6-diaminopimeloyl-D-alanyl-D-alanine  (cytosol)
   Genes: EOLJMFIJ_02822

14. Phospho-N-acetylmuramoyl-pentapeptide-transferase (meso-2,6-diaminopimelate) (PAPPT3), EC 2.7.8.13
   Undecaprenyl phosphate + UDP-N-acetylmuramoyl-L-alanyl-D-glutamyl-meso-2,6-diaminopimeloyl-D-alanyl-D-alanine -> Undecaprenyl-diphospho-N-acetylmuramoyl-L-alanyl-D-glutamyl-meso-2,6-diaminopimeloyl-D-alanyl-D-alanine + UMP  (cytosol)
   Genes: EOLJMFIJ_02823

15. UDP-N-acetylglucosamine-N-acetylmuramyl-(pentapeptide)pyrophosphoryl-undecaprenol N-acetylglucosamine transferase (UAGPT3), EC 2.4.1.227
   UDP-N-acetyl-D-glucosamine + Undecaprenyl-diphospho-N-acetylmuramoyl-L-alanyl-D-glutamyl-meso-2,6-diaminopimeloyl-D-alanyl-D-alanine -> H+ + Undecaprenyl-diphospho-N-acetylmuramoyl-(N-acetylglucosamine)-L-ala-D-glu-meso-2,6-diaminopimeloyl-D-ala-D-ala + UDP  (cytosol)
   Genes: EOLJMFIJ_02826

16. Fatty-acid-CoA ligase (decanoate transport via vectoral Co-A coupling) (FACOAL100t2pp)
   ATP [cytosol] + Coenzyme A [cytosol] + Decanoate (n-C10:0) [periplasm] + H+ [periplasm] -> AMP [cytosol] + Decanoyl-CoA (n-C10:0CoA) [cytosol] + H+ [cytosol] + Diphosphate [cytosol]
   Genes: EOLJMFIJ_02204

17. Fatty-acid-CoA thioesterase (decanoate) (FACOAE100), EC 3.1.2.2
   Decanoyl-CoA (n-C10:0CoA) + H2O -> Coenzyme A + Decanoate (n-C10:0) + H+  (cytosol)
   Genes: EOLJMFIJ_01788

18. Fatty-acid-CoA ligase (dodecanoate transport via vectoral Co-A coupling) (FACOAL120t2pp)
   ATP [cytosol] + Coenzyme A [cytosol] + Dodecanoate (n-C12:0) [periplasm] + H+ [periplasm] -> AMP [cytosol] + Dodecanoyl-CoA (n-C12:0CoA) [cytosol] + H+ [cytosol] + Diphosphate [cytosol]
   Genes: EOLJMFIJ_02204

19. Fatty-acid-CoA thioesterase (dodecanoate) (FACOAE120), EC 3.1.2.2
   Dodecanoyl-CoA (n-C12:0CoA) + H2O -> Coenzyme A + Dodecanoate (n-C12:0) + H+  (cytosol)
   Genes: EOLJMFIJ_01788

20. Fatty-acid-CoA ligase (tetradecanoate transport via vectoral Co-A coupling) (FACOAL140t2pp)
   ATP [cytosol] + Coenzyme A [cytosol] + H+ [periplasm] + Tetradecanoate (n-C14:0) [periplasm] -> AMP [cytosol] + H+ [cytosol] + Diphosphate [cytosol] + Tetradecanoyl-CoA (n-C14:0CoA) [cytosol]
   Genes: EOLJMFIJ_02204

21. Fatty-acid-CoA thioesterase (tetradecanoate) (FACOAE140), EC 3.1.2.2
   H2O + Tetradecanoyl-CoA (n-C14:0CoA) -> Coenzyme A + H+ + Tetradecanoate (n-C14:0)  (cytosol)
   Genes: EOLJMFIJ_01788 or EOLJMFIJ_02288

22. Fatty-acid-CoA ligase (tetradecenoate transport via vectoral Co-A coupling) (FACOAL141t2pp)
   ATP [cytosol] + Coenzyme A [cytosol] + H+ [periplasm] + Tetradecenoate (n-C14:1) [periplasm] -> AMP [cytosol] + H+ [cytosol] + Diphosphate [cytosol] + Tetradecenoyl-CoA (n-C14:1CoA) [cytosol]
   Genes: EOLJMFIJ_02204

23. Fatty-acid-CoA thioesterase (tetradecenoate) (FACOAE141)
   H2O + Tetradecenoyl-CoA (n-C14:1CoA) -> Coenzyme A + H+ + Tetradecenoate (n-C14:1)  (cytosol)
   Genes: EOLJMFIJ_01788

24. Fatty-acid-CoA ligase (hexadecanoate transport via vectoral Co-A coupling) (FACOAL160t2pp)
   ATP [cytosol] + Coenzyme A [cytosol] + H+ [periplasm] + Hexadecanoate (n-C16:0) [periplasm] -> AMP [cytosol] + H+ [cytosol] + Palmitoyl-CoA (n-C16:0CoA) [cytosol] + Diphosphate [cytosol]
   Genes: EOLJMFIJ_02204

25. Fatty-acid-CoA thioesterase (hexadecanoate) (FACOAE160), EC 3.1.2.2, 3.1.2.22
   H2O + Palmitoyl-CoA (n-C16:0CoA) -> Coenzyme A + H+ + Hexadecanoate (n-C16:0)  (cytosol)
   Genes: EOLJMFIJ_01788 or EOLJMFIJ_02288

26. Fatty-acid-CoA ligase (hexadecenoate transport via vectoral Co-A coupling) (FACOAL161t2pp)
   ATP [cytosol] + Coenzyme A [cytosol] + H+ [periplasm] + Hexadecenoate (n-C16:1) [periplasm] -> AMP [cytosol] + H+ [cytosol] + Hexadecenoyl-CoA (n-C16:1CoA) [cytosol] + Diphosphate [cytosol]
   Genes: EOLJMFIJ_02204

27. Fatty-acid-CoA thioesterase (hexadecenoate) (FACOAE161)
   H2O + Hexadecenoyl-CoA (n-C16:1CoA) -> Coenzyme A + H+ + Hexadecenoate (n-C16:1)  (cytosol)
   Genes: EOLJMFIJ_01788 or EOLJMFIJ_02288

28. Fatty-acid-CoA ligase (octadecanoate transport via vectoral Co-A coupling) (FACOAL180t2pp)
   ATP [cytosol] + Coenzyme A [cytosol] + H+ [periplasm] + Octadecanoate (n-C18:0) [periplasm] -> AMP [cytosol] + H+ [cytosol] + Diphosphate [cytosol] + Stearoyl-CoA (n-C18:0CoA) [cytosol]
   Genes: EOLJMFIJ_02204

29. Fatty-acid-CoA thioesterase (octadecanoate) (FACOAE180), EC 3.1.2.2
   H2O + Stearoyl-CoA (n-C18:0CoA) -> Coenzyme A + H+ + Octadecanoate (n-C18:0)  (cytosol)
   Genes: EOLJMFIJ_01788

30. Fatty-acid-CoA ligase (octadecenoate transport via vectoral Co-A coupling) (FACOAL181t2pp)
   ATP [cytosol] + Coenzyme A [cytosol] + H+ [periplasm] + Octadecenoate (n-C18:1) [periplasm] -> AMP [cytosol] + H+ [cytosol] + Octadecenoyl-CoA (n-C18:1CoA) [cytosol] + Diphosphate [cytosol]
   Genes: EOLJMFIJ_02204

31. Fatty-acid-CoA thioesterase (octadecenoate) (FACOAE181)
   H2O + Octadecenoyl-CoA (n-C18:1CoA) -> Coenzyme A + H+ + Octadecenoate (n-C18:1)  (cytosol)
   Genes: EOLJMFIJ_01788

32. Fatty-acid-CoA ligase (hexanoate transport via vectoral Co-A coupling) (FACOAL60t2pp)
   ATP [cytosol] + Coenzyme A [cytosol] + H+ [periplasm] + Hexanoate (n-C6:0) [periplasm] -> AMP [cytosol] + H+ [cytosol] + Hexanoyl-CoA (n-C6:0CoA) [cytosol] + Diphosphate [cytosol]
   Genes: EOLJMFIJ_02204

33. Fatty-acid-CoA thioesterase (hexanoate) (FACOAE60)
   H2O + Hexanoyl-CoA (n-C6:0CoA) -> Coenzyme A + H+ + Hexanoate (n-C6:0)  (cytosol)
   Genes: EOLJMFIJ_01788

34. Fatty-acid-CoA ligase (octanoate transport via vectoral Co-A coupling) (FACOAL80t2pp)
   ATP [cytosol] + Coenzyme A [cytosol] + H+ [periplasm] + Octanoate (n-C8:0) [periplasm] -> AMP [cytosol] + H+ [cytosol] + Octanoyl-CoA (n-C8:0CoA) [cytosol] + Diphosphate [cytosol]
   Genes: EOLJMFIJ_02204

35. Fatty-acid-CoA thioesterase (octanoate) (FACOAE80)
   H2O + Octanoyl-CoA (n-C8:0CoA) -> Coenzyme A + H+ + Octanoate (n-C8:0)  (cytosol)
   Genes: EOLJMFIJ_01788

36. Glucosamine-1-phosphate N-acetyltransferase (G1PACT), EC 2.3.1.157, 2.3.1.4
   Acetyl-CoA + D-Glucosamine 1-phosphate -> N-Acetyl-D-glucosamine 1-phosphate + Coenzyme A + H+  (cytosol)
   Genes: EOLJMFIJ_01514 or EOLJMFIJ_02680 or EOLJMFIJ_04271

37. UDP-N-acetylglucosamine diphosphorylase (UAGDP), EC 2.7.7.23
   N-Acetyl-D-glucosamine 1-phosphate + H+ + UTP -> Diphosphate + UDP-N-acetyl-D-glucosamine  (cytosol)
   Genes: EOLJMFIJ_01514 or EOLJMFIJ_02680 or EOLJMFIJ_04271

38. UDP-N-acetylglucosamine 1-carboxyvinyltransferase (UAGCVT), EC 2.5.1.7
   Phosphoenolpyruvate + UDP-N-acetyl-D-glucosamine -> Phosphate + UDP-N-acetyl-3-O-(1-carboxyvinyl)-D-glucosamine  (cytosol)
   Genes: EOLJMFIJ_00090

39. UDP-N-acetylenolpyruvoylglucosamine reductase (UAPGR), EC 1.3.1.98
   H+ + Nicotinamide adenine dinucleotide phosphate - reduced + UDP-N-acetyl-3-O-(1-carboxyvinyl)-D-glucosamine -> Nicotinamide adenine dinucleotide phosphate + UDP-N-acetylmuramate  (cytosol)
   Genes: EOLJMFIJ_03383

40. UDP-N-acetylmuramoyl-L-alanine synthetase (UAMAS), EC 6.3.2.8
   L-Alanine + ATP + UDP-N-acetylmuramate -> ADP + H+ + Phosphate + UDP-N-acetylmuramoyl-L-alanine  (cytosol)
   Genes: EOLJMFIJ_02827

41. UDP-N-acetylmuramoyl-L-alanyl-D-glutamate synthetase (UAMAGS), EC 6.3.2.9
   ATP + D-Glutamate + UDP-N-acetylmuramoyl-L-alanine -> ADP + H+ + Phosphate + UDP-N-acetylmuramoyl-L-alanyl-D-glutamate  (cytosol)
   Genes: EOLJMFIJ_02824

42. UDP-N-acetylmuramoyl-L-alanyl-D-glutamyl-meso-2,6-diaminopimelate synthetase (UAAGDS), EC 6.3.2.13
   Meso-2,6-Diaminoheptanedioate + ATP + UDP-N-acetylmuramoyl-L-alanyl-D-glutamate -> ADP + H+ + Phosphate + UDP-N-acetylmuramoyl-L-alanyl-D-gamma-glutamyl-meso-2,6-diaminopimelate  (cytosol)
   Genes: EOLJMFIJ_02821

43. UTP-glucose-1-phosphate uridylyltransferase (irreversible) (GALUi), EC 2.7.7.64, 2.7.7.9
   D-Glucose 1-phosphate + H+ + UTP -> Diphosphate + UDPglucose  (cytosol)
   Genes: EOLJMFIJ_02271 or (EOLJMFIJ_01507 and EOLJMFIJ_02271)

44. Glutamine-fructose-6-phosphate transaminase (GF6PTA), EC 2.6.1.16
   D-Fructose 6-phosphate + L-Glutamine -> D-Glucosamine 6-phosphate + L-Glutamate  (cytosol)
   Genes: EOLJMFIJ_02679

45. Phosphoglucosamine mutase (PGAMT), EC 5.4.2.10
   D-Glucosamine 1-phosphate <-> D-Glucosamine 6-phosphate  (cytosol)
   Genes: EOLJMFIJ_00106

46. Glutamate racemase (GLUR), EC 5.1.1.3
   D-Glutamate <-> L-Glutamate  (cytosol)
   Genes: EOLJMFIJ_04468

47. Myo-inositol 1-phosphatase (MI1PP), EC 3.1.3.25
   H2O + 1D-myo-Inositol 1-phosphate -> Myo-Inositol + Phosphate  (cytosol)
   Genes: EOLJMFIJ_03889

48. Undecaprenyl-diphosphatase (UDCPDP)
   H2O + Undecaprenyl diphosphate -> H+ + Phosphate + Undecaprenyl phosphate  (cytosol)
   Genes: EOLJMFIJ_00248 or EOLJMFIJ_00606 or EOLJMFIJ_02358

49. Undecaprenyl phosphate transport (external to cytoplasm) (UDCPPtexi)
   Undecaprenyl phosphate [extracellular space] -> Undecaprenyl phosphate [cytosol]

50. GDP-mannose mannosyl hydrolase (GDPMNH)
   GDP-D-mannose + H2O -> GDP + H+ + D-Mannose  (cytosol)
   Genes: EOLJMFIJ_01497

51. GDP-mannose phyrophosphatase (GDPMNP), EC 3.6.1.-, 3.6.1.21
   GDP-D-mannose + H2O -> GMP + 2 H+ + D-Mannose 1-phosphate  (cytosol)
   Genes: EOLJMFIJ_03805

52. Mannose-1-phosphate guanylyltransferase (GDP) (MAN1PT2), EC 2.7.7.22
   GDP + H+ + D-Mannose 1-phosphate -> GDP-D-mannose + Phosphate  (cytosol)
   Genes: EOLJMFIJ_01499 or EOLJMFIJ_01514

Genes: EOLJMFIJ_00735, EOLJMFIJ_02912, EOLJMFIJ_03446, EOLJMFIJ_03999, EOLJMFIJ_00447, EOLJMFIJ_01711, EOLJMFIJ_02828, EOLJMFIJ_02829, EOLJMFIJ_02370, EOLJMFIJ_01737, EOLJMFIJ_01788, EOLJMFIJ_02288, EOLJMFIJ_02204, EOLJMFIJ_01514, EOLJMFIJ_02680, EOLJMFIJ_04271, EOLJMFIJ_02271, EOLJMFIJ_01507, EOLJMFIJ_01497, EOLJMFIJ_03805, EOLJMFIJ_02679, EOLJMFIJ_04468, EOLJMFIJ_01499, EOLJMFIJ_03889, EOLJMFIJ_02823, EOLJMFIJ_00106, EOLJMFIJ_02821, EOLJMFIJ_00090, EOLJMFIJ_02826, EOLJMFIJ_02824, EOLJMFIJ_02827, EOLJMFIJ_03383, EOLJMFIJ_00248, EOLJMFIJ_00606, EOLJMFIJ_02358, EOLJMFIJ_02822